AGORA 1.03 Clostridium sp. SY8519, a genome-scale metabolic model of Clostridium sp. SY8519: subsystems with one or two reactions

Inositol phosphate metabolism
- myo-inositol + NAD+ → 2-Inosose + H+ + NADH in the cytosol. inositol 2 dehydrogenase (EC 1.1.1.18), encoded by 1042156.7.peg.430 or 1042156.7.peg.432.
- 2-Inosose → D-2,3-Diketo 4-deoxy-epi-inositol + H2O in the cytosol. 2-Inosose dehydratase (EC 4.2.1.44), encoded by 1042156.7.peg.1693.

beta-Alanine metabolism
- L-aspartate(1-) + H+ → beta-alanine + CO2 in the cytosol. Aspartate 1-Decarboxylase (EC 4.1.1.11, 4.1.1.15), encoded by 1042156.7.peg.2339.

Nitrogen metabolism
- 6 Oxidized ferredoxin + 4 H2O + 2 Ammonium ⇌ 6 Reduced ferredoxin + 4 H+ + 2 Nitrite in the cytosol. Ferredoxin--nitrite reductase (EC 1.7.7.1), encoded by 1042156.7.peg.1154.
- 16 ATP + 8 Reduced ferredoxin + 16 H2O + 2 Nitrogen → 16 ADP + 8 Oxidized ferredoxin + 2 Hydrogen + 12 H+ + 4 Ammonium + 16 phosphate in the cytosol. Nitrogenase, encoded by 1042156.7.peg.1642.

Nucleotide sugar metabolism
- dTTP + D-Glucose 1-phosphate + H+ → dTDP-glucose(2-) + Diphosphate in the cytosol. Glucose-1-Phosphate Thymidylyltransferase (EC 2.7.7.24), encoded by 1042156.7.peg.2661.
- dTDP-glucose(2-) → dTDP-4-dehydro-6-deoxy-alpha-D-glucose(2-) + H2O in the cytosol. DTDPglucose 4, 6-Dehydratase (EC 4.2.1.46), encoded by 1042156.7.peg.122 or 1042156.7.peg.2660.

Galactose metabolism
- D-Glucose 1-phosphate + H+ + UTP → Diphosphate + UDPglucose in the cytosol. UTP-glucose-1-phosphate uridylyltransferase (irreversible) (EC 2.7.7.64, 2.7.7.9), no gene assigned.
- UDPglucose ⇌ UDP-D-galactose(2-) in the cytosol. UDPglucose 4-Epimerase (EC 5.1.3.2), encoded by 1042156.7.peg.106.

tRNA Charging
- L-Glutamyl-tRNA(Glu) + H+ + NADPH → L-Glutamate 1-semialdehyde + NADP+ + tRNA (Glu) in the cytosol. glutamyl-tRNA reductase (EC 1.2.1.70), encoded by 1042156.7.peg.1591.
- ATP + L-glutamate(1-) + tRNA (Glu) → AMP + L-Glutamyl-tRNA(Glu) + Diphosphate in the cytosol. Glutamyl-tRNA synthetase (EC 6.1.1, 6.1.1.17, 6.1.1.24), encoded by 1042156.7.peg.1406.

Tetrahydrobiopterin metabolism
- GTP + H2O → 7,8-dihydroneopterin 3-triphosphate(4-) + Formate + H+ in the cytosol. GTP Cyclohydrolase I (EC 3.5.4.16), encoded by 1042156.7.peg.2569.

Miscellaneous
- CO2 + H2O ⇌ H+ + Bicarbonate in the cytosol. Carboxylic Acid Dissociation, encoded by 1042156.7.peg.358.

Squalene and cholesterol synthesis
- Isopentenyl diphosphate ⇌ Dimethylallyl diphosphate in the cytosol. Isopentenyl-Diphosphate D-Isomerase (EC 5.3.3.2), encoded by 1042156.7.peg.2052.

Oxidative phosphorylation
- H2O + Diphosphate → H+ + 2 phosphate in the cytosol. Inorganic Diphosphatase (EC 3.6.1.1), encoded by 1042156.7.peg.2231.

Pentose and glucuronate interconversions
- L-Ribulose 5-phosphate ⇌ L-Xylulose 5-phosphate in the cytosol. L-ribulose-5-phosphate 3-epimerase, encoded by 1042156.7.peg.2714.
- H2O + 2 NAD+ + UDPglucose ⇌ 3 H+ + 2 NADH + UDP-D-glucuronate in the cytosol. UDPglucoseNAD+ oxidoreductase, encoded by 1042156.7.peg.2644.

Selenoamino acid metabolism
- ATP + H2O + Selenide → AMP + phosphate + Selenophosphate in the cytosol. Selenophosphate Synthase (EC 2.7.9.3), encoded by 1042156.7.peg.420.

Naphthalene degradation
- Naphthyl-2-methyl-succinic acid + Succinyl-CoA ⇌ Naphthyl-2-methyl-succinyl-CoA + Succinate in the cytosol. Acetyl-CoA:acetoacetyl-CoA transferase, alpha subunit (EC 2.8.3.8), encoded by 1042156.7.peg.2649 or 1042156.7.peg.1413.

Lipopolysaccharide biosynthesis
- dTDP-4-dehydro-6-deoxy-L-mannose(2-) + H+ + NADPH ⇌ dTDP-L-rhamnose + NADP+ in the cytosol. dTDP-4-dehydrorhamnose reductase, reversible, encoded by 1042156.7.peg.2659.

ROS detoxification
- Hydrogen peroxide + Reduced thioredoxin → 2 H2O + Oxidized thioredoxin in the cytosol. hydrogen peroxide reductase (thioredoxin) (EC 1.11.1.15, 1.11.1.16), encoded by 1042156.7.peg.1264 or 1042156.7.peg.1608.

Unassigned
- Isocitrate + NADP+ ⇌ oxalatosuccinate(3-) + H+ + NADPH in the cytosol. Isocitrate:NADP+ Oxidoreductase (Decarboxylating) Ec:1.1.1.42, encoded by 1042156.7.peg.2489.
- oxalatosuccinate(3-) + H+ → 2-Oxoglutarate + CO2 in the cytosol. Oxalosuccinate:NADP+ Oxidoreductase (Decarboxylating) Ec:1.1.1.42, encoded by 1042156.7.peg.2489.